model (Naufal-Alif28/KPN_GENRE): Valine, leucine, and isoleucine metabolism
Organism: Klebsiella pneumoniae subsp. pneumoniae MGH 78578
10 reactions and 16 genes.
The model file names no subsystems; reactions are grouped by the subsystem or pathway that their identifiers have in BiGG, VMH, KEGG or MetaCyc, so a group may be only a fragment of its pathway.

reaction | equation | compartment | EC | gene rule | PMID
Acetolactate synthase | H+ + 2 Pyruvate → (S)-2-Acetolactate + CO2 | cytosol | 2.2.1.6 | (ilvN [KPN_04073] and ilvB [KPN_04074]) or (ilvM [KPN_04268] and ilvG [KPN_04267]) or (ilvI [KPN_00082] and ilvH [KPN_00083]) | -
Ketol-acid reductoisomerase (2,3-dihydroxy-3-methylbutanoate) | (S)-2-Acetolactate + H+ + Nicotinamide adenine dinucleotide phosphate - reduced → (R)-2,3-Dihydroxy-3-methylbutanoate + Nicotinamide adenine dinucleotide phosphate | cytosol | 1.1.1.86, 1.1.1.383 | ilvC [KPN_04273] | -
Dihydroxy-acid dehydratase (2,3-dihydroxy-3-methylbutanoate) | (R)-2,3-Dihydroxy-3-methylbutanoate → 3-Methyl-2-oxobutanoate + H2O | cytosol | 4.2.1.9 | ilvD [KPN_04270] | -
2-isopropylmalate synthase | 3-Methyl-2-oxobutanoate + Acetyl-CoA + H2O → 3-Carboxy-3-hydroxy-4-methylpentanoate + Coenzyme A + H+ | cytosol | 2.3.3.13 | leuA [KPN_00080] or KPN_03016 | -
2-isopropylmalate hydratase | 3-Carboxy-3-hydroxy-4-methylpentanoate → 2-Isopropylmaleate + H2O | cytosol | 4.2.1.33 | leuC [KPN_00078] and leuD [KPN_00077] | -
3-isopropylmalate dehydratase | 2-Isopropylmaleate + H2O → 3-Carboxy-2-hydroxy-4-methylpentanoate | cytosol | 4.2.1.33 | leuC [KPN_00078] and leuD [KPN_00077] | -
3-isopropylmalate dehydrogenase | 3-Carboxy-2-hydroxy-4-methylpentanoate + Nicotinamide adenine dinucleotide → 3-Carboxy-4-methyl-2-oxopentanoate + H+ + Nicotinamide adenine dinucleotide - reduced | cytosol | 1.1.1.85 | leuB [KPN_00079] | -
2-Oxo-4-methyl-3-carboxypentanoate decarboxylation | 3-Carboxy-4-methyl-2-oxopentanoate + H+ → 4-Methyl-2-oxopentanoate + CO2 | cytosol | 1.1.1.85 | leuB [KPN_00079] | -
Leucine transaminase (irreversible) | 4-Methyl-2-oxopentanoate + L-Glutamate → 2-Oxoglutarate + L-Leucine | cytosol | 2.6.1.42, 2.6.1.6, 2.6.1.67 | KPN_01365 or tyrB [KPN_04441] or ilvE [KPN_04269] | -
Valine transaminase | 3-Methyl-2-oxobutanoate + L-Glutamate → 2-Oxoglutarate + L-Valine | cytosol | 2.6.1.42, 2.6.1.6 | ilvE [KPN_04269] | -